# Metabolic pathways - Hoylesella buccalis (part 4 of 4)
KEGG pathway pbuc01100
Organism: Hoylesella buccalis (Prokaryotes > Bacteria > Bacteroidota > Hoylesella)
Projected from a reference pathway through KEGG orthologs, so not all of it need apply to this organism.

Further reactions:
alpha-D-Ribose 1-phosphate <=> D-Ribose 5-phosphate (R01057, EC 5.4.2.2). Catalysed by phosphoglucomutase: LK429_11760.
UMP <=> UTP. UTP + H2O <=> UMP + Diphosphate (R00662, EC 3.6.1.-). Catalysed by nucleoside triphosphate pyrophosphatase: LK429_10750.
UMP <=> Uridine. UMP + H2O <=> Uridine + Orthophosphate (R00963, EC 3.1.3.5). Catalysed by 5'-nucleotidase: LK429_07685; 5'/3'-nucleotidase: surE.
UMP <=> Uracil. UMP + Diphosphate <=> Uracil + 5-Phospho-alpha-D-ribose 1-diphosphate (R00966, EC 2.4.2.9). Catalysed by uracil phosphoribosyltransferase: upp (LK429_04565).
UMP <=> Uridine. UTP + Uridine <=> UDP + UMP (R00967). Catalysed by uridine kinase: udk, LK429_03425.
UMP <=> Uridine. GTP + Uridine <=> GDP + UMP (R00968, EC 2.7.1.48). Catalysed by uridine kinase: udk, LK429_03425.
UMP <=> Uridine. ITP + Uridine <=> IDP + UMP (R00970). Catalysed by uridine kinase: udk, LK429_03425.
UMP <=> Uridine. dGTP + Uridine <=> dGDP + UMP (R01880). Catalysed by uridine kinase: udk, LK429_03425.
UMP <=> Uridine. dTTP + Uridine <=> dTDP + UMP (R02097). Catalysed by uridine kinase: udk, LK429_03425.
UMP <=> Uridine. dCTP + Uridine <=> dCDP + UMP (R02327). Catalysed by uridine kinase: udk, LK429_03425.
UMP <=> Uridine. dUTP + Uridine <=> dUDP + UMP (R02332). Catalysed by uridine kinase: udk, LK429_03425.
Thiamin diphosphate <=> Thiamin monophosphate. Thiamin diphosphate + H2O <=> Thiamin monophosphate + Orthophosphate (R00615, EC 3.6.1.-). Catalysed by ribosome biogenesis GTPase / thiamine phosphate phosphatase: rsgA.
Thiamin diphosphate <=> Thiamin triphosphate. Thiamin diphosphate + ADP <=> Thiamin triphosphate + AMP (R11319, EC 2.7.4.3). Catalysed by adenylate kinase: LK429_07565.
2-Polyprenyl-6-methoxy-1,4-benzoquinone <=> 2-Polyprenyl-3-methyl-6-methoxy-1,4-benzoquinone. 2-Polyprenyl-6-methoxy-1,4-benzoquinone + S-Adenosyl-L-methionine <=> 2-Polyprenyl-3-methyl-6-methoxy-1,4-benzoquinone + S-Adenosyl-L-homocysteine (R08774). Catalysed by demethylmenaquinone methyltransferase / 2-methoxy-6-polyprenyl-1,4-benzoquinol methylase: ubiE.
Links Ubiquinol and Ubiquinone. 2 Ubiquinol + Oxygen + 4 H+ <=> 2 Ubiquinone + 2 H2O + 4 H+ (R11325, EC 7.1.1.7). Catalysed by cytochrome bd ubiquinol oxidase subunit I: LK429_09165; cytochrome bd ubiquinol oxidase subunit II: LK429_09170.
meso-2,6-Diaminoheptanedioate <=> UDP-N-acetylmuramoyl-L-alanyl-gamma-D-glutamyl-meso-2,6-diaminopimelate. ATP + UDP-N-acetylmuramoyl-L-alanyl-D-glutamate + meso-2,6-Diaminoheptanedioate <=> ADP + Orthophosphate + UDP-N-acetylmuramoyl-L-alanyl-gamma-D-glutamyl-meso-2,6-diaminopimelate (R02788, EC 6.3.2.13). Catalysed by UDP-N-acetylmuramoyl-L-alanyl-D-glutamate--2,6-diaminopimelate ligase: LK429_06965.
UDP-N-acetylmuramoyl-L-alanyl-gamma-D-glutamyl-meso-2,6-diaminopimelate <=> UDP-N-acetylmuramoyl-L-alanyl-D-glutamyl-6-carboxy-L-lysyl-D-alanyl-D-alanine. ATP + UDP-N-acetylmuramoyl-L-alanyl-gamma-D-glutamyl-meso-2,6-diaminopimelate + D-Alanyl-D-alanine <=> ADP + Orthophosphate + UDP-N-acetylmuramoyl-L-alanyl-D-glutamyl-6-carboxy-L-lysyl-D-alanyl-D-alanine (R04617, EC 6.3.2.10). Catalysed by Alr-MurF fusion protein: LK429_12350; UDP-N-acetylmuramoyl-tripeptide--D-alanyl-D-alanine ligase: LK429_07105.
UDP-N-acetylmuramoyl-L-alanyl-D-glutamyl-6-carboxy-L-lysyl-D-alanyl-D-alanine <=> Undecaprenyl-diphospho-N-acetylmuramoyl-L-alanyl-D-glutamyl-meso-2,6-diaminopimeloyl-D-alanyl-D-alanine. UDP-N-acetylmuramoyl-L-alanyl-D-glutamyl-6-carboxy-L-lysyl-D-alanyl-D-alanine + di-trans,poly-cis-Undecaprenyl phosphate <=> UMP + Undecaprenyl-diphospho-N-acetylmuramoyl-L-alanyl-D-glutamyl-meso-2,6-diaminopimeloyl-D-alanyl-D-alanine (R05630, EC 2.7.8.13). Catalysed by phospho-N-acetylmuramoyl-pentapeptide-transferase: LK429_06960.
Undecaprenyl-diphospho-N-acetylmuramoyl-L-alanyl-D-glutamyl-meso-2,6-diaminopimeloyl-D-alanyl-D-alanine <=> Undecaprenyl-diphospho-N-acetylmuramoyl-(N-acetylglucosamine)-L-alanyl-D-glutamyl-meso-2,6-diaminopimeloyl-D-alanyl-D-alanine. Undecaprenyl-diphospho-N-acetylmuramoyl-L-alanyl-D-glutamyl-meso-2,6-diaminopimeloyl-D-alanyl-D-alanine + UDP-N-acetyl-alpha-D-glucosamine <=> Undecaprenyl-diphospho-N-acetylmuramoyl-(N-acetylglucosamine)-L-alanyl-D-glutamyl-meso-2,6-diaminopimeloyl-D-alanyl-D-alanine + UDP (R05032, EC 2.4.1.227). Catalysed by UDP-N-acetylglucosamine--N-acetylmuramyl-(pentapeptide) pyrophosphoryl-undecaprenol N-acetylglucosamine transferase: murG (LK429_06945).
Sucrose <=> D-Glucose + D-Fructose. Sucrose + H2O <=> D-Fructose + D-Glucose (R00801, EC 3.2.1.20). Catalysed by alpha-glucosidase: LK429_07370.
UDP-glucose <=> alpha,alpha'-Trehalose 6-phosphate. UDP-glucose + alpha-D-Glucose 6-phosphate <=> UDP + alpha,alpha'-Trehalose 6-phosphate (R02737, EC 2.4.1.15). Catalysed by trehalose 6-phosphate synthase/phosphatase: LK429_02805.
alpha,alpha'-Trehalose 6-phosphate <=> alpha,alpha-Trehalose. alpha,alpha'-Trehalose 6-phosphate + H2O <=> alpha,alpha-Trehalose + Orthophosphate (R02778, EC 3.1.3.12). Catalysed by trehalose 6-phosphate synthase/phosphatase: LK429_02805.
Cellobiose <=> D-Glucose. Cellobiose + H2O <=> 2 D-Glucose (R00306, EC 3.2.1.21). Catalysed by beta-glucosidase: LK429_01600, LK429_03490, bglX.
Cellodextrin <=> Cellobiose. Cellodextrin + (n-2) H2O <=> (n-2) D-Glucose + Cellobiose (R02887, EC 3.2.1.21). Catalysed by beta-glucosidase: LK429_01600, LK429_03490, bglX.
beta-D-Glucoside <=> D-Glucose. beta-D-Glucoside + H2O <=> D-Glucose + ROH (R03527, EC 3.2.1.21). Catalysed by beta-glucosidase: LK429_01600, LK429_03490, bglX.
Nicotinate D-ribonucleotide <=> Deamino-NAD+. Deamino-NAD+ + H2O <=> AMP + Nicotinate D-ribonucleotide (R03004, EC 3.6.1.22). Catalysed by NAD+ diphosphatase: nudC (LK429_12065).
Nicotinate D-ribonucleotide <=> Nicotinate D-ribonucleoside. Nicotinate D-ribonucleotide + H2O <=> Nicotinate D-ribonucleoside + Orthophosphate (R03346, EC 3.1.3.5). Catalysed by 5'-nucleotidase: LK429_07685; 5'/3'-nucleotidase: surE.
Nicotinate D-ribonucleoside <=> Nicotinate. Nicotinate D-ribonucleoside + Orthophosphate <=> Nicotinate + alpha-D-Ribose 1-phosphate + H+ (R02295, EC 2.4.2.1). Catalysed by purine-nucleoside phosphorylase: LK429_11725.
NAD+ <=> NADP+. ATP + NAD+ <=> ADP + NADP+ (R00104, EC 2.7.1.23). Catalysed by NAD+ kinase: LK429_03110.
NAD+ <=> Nicotinamide. NAD+ + Histone N6-acetyl-L-lysine + H2O <=> Nicotinamide + Histone-L-lysine + O-Acetyl-ADP-ribose + H+ (R10633, EC 2.3.1.286). Catalysed by NAD-dependent protein deacetylase/lipoamidase: LK429_03440.
NAD+ <=> Nicotinamide. NAD+ + Protein N6-acetyl-L-lysine + H2O <=> Nicotinamide + Protein lysine + O-Acetyl-ADP-ribose + H+ (R10634, EC 2.3.1.286). Catalysed by NAD-dependent protein deacetylase/lipoamidase: LK429_03440.
dGDP <=> dGTP. dGTP + Pyruvate <=> dGDP + Phosphoenolpyruvate (R01858, EC 2.7.1.40). Catalysed by pyruvate kinase: pyk.
dGDP <=> dGMP. ATP + dGMP <=> ADP + dGDP (R02090, EC 2.7.4.8). Catalysed by guanylate kinase: gmk.
dCDP <=> dCMP. ATP + dCMP <=> ADP + dCDP (R01665, EC 2.7.4.25). Catalysed by CMP/dCMP kinase: cmk.
L-Alanine <=> D-Alanine (R00401, EC 5.1.1.1). Catalysed by Alr-MurF fusion protein: LK429_12350.
Indole <=> L-Tryptophan. L-Serine + Indole <=> L-Tryptophan + H2O (R00674, EC 4.2.1.20). Catalysed by tryptophan synthase beta chain: LK429_01880.
O-Phospho-L-serine <=> L-Cysteine. O-Phospho-L-serine + Hydrogen sulfide <=> L-Cysteine + Orthophosphate (R07274, EC 2.5.1.47). Catalysed by cysteine synthase: cysK.
Thymidine <=> dTMP. ATP + Thymidine <=> ADP + dTMP (R01567, EC 2.7.1.21). Catalysed by thymidine kinase: LK429_08045.
dTTP <=> dTMP. dTTP + H2O <=> dTMP + Diphosphate (R11323, EC 3.6.1.-). Catalysed by nucleoside triphosphate pyrophosphatase: LK429_10750.
Thymidine <=> dTMP. dTMP + H2O <=> Thymidine + Orthophosphate (R01569, EC 3.1.3.5). Catalysed by 5'-nucleotidase: LK429_07685; 5'/3'-nucleotidase: surE.
Biotin <=> Biotinyl-5'-AMP. ATP + Biotin <=> Diphosphate + Biotinyl-5'-AMP (R01074, EC 6.3.4.15). Catalysed by BirA family transcriptional regulator, biotin operon repressor / biotin---[acetyl-CoA-carboxylase] ligase: LK429_08020.
Biotinyl-5'-AMP <=> Holo-[carboxylase]. Biotinyl-5'-AMP + Apo-[carboxylase] <=> AMP + Holo-[carboxylase] (R05145, EC 6.3.4.15). Catalysed by BirA family transcriptional regulator, biotin operon repressor / biotin---[acetyl-CoA-carboxylase] ligase: LK429_08020.
HCO3- <=> CO2. HCO3- + H+ <=> CO2 + H2O (R10092, EC 4.2.1.1). Catalysed by carbonic anhydrase: LK429_07895.
Starch <=> alpha-D-Glucose. Starch + H2O <=> D-Glucose + Starch (R01790, EC 3.2.1.3). Catalysed by glucan 1,4-alpha-glucosidase: LK429_03020.
Starch <=> Dextrin. Starch <=> Dextrin + Maltose (R02112, EC 3.2.1.1). Catalysed by alpha-amylase: LK429_03155; alpha-amylase: LK429_10730.
Maltodextrin <=> Maltose. Maltodextrin + H2O <=> Maltose (R11262, EC 3.2.1.1). Catalysed by alpha-amylase: LK429_03155; alpha-amylase: LK429_10730.
Maltose <=> D-Glucose. Maltose + H2O <=> 2 D-Glucose (R00028, EC 3.2.1.20). Catalysed by alpha-glucosidase: LK429_07370.
Maltose <=> D-Glucose. Amylose + n D-Glucose <=> n Maltose (R05196, EC 2.4.1.25). Catalysed by 4-alpha-glucanotransferase: LK429_03015.
Tetrahydrobiopterin <=> 7,8-Dihydrobiopterin. Tetrahydrobiopterin + NADP+ <=> 7,8-Dihydrobiopterin + NADPH + H+ (R11765, EC 1.5.1.3). Catalysed by dihydrofolate reductase: LK429_10145.
Naringenin <=> Naringenin 7-O-beta-D-glucoside. Naringenin 7-O-beta-D-glucoside + H2O <=> Naringenin + beta-D-Glucose (R13081, EC 3.2.1.21). Catalysed by beta-glucosidase: LK429_01600, LK429_03490, bglX.
N-Acetylneuraminate <=> N-Acetyl-D-mannosamine. N-Acetylneuraminate <=> N-Acetyl-D-mannosamine + Pyruvate (R01811, EC 4.1.3.3). Catalysed by N-acetylneuraminate lyase: LK429_07540.
(S)-4-Hydroxymandelonitrile <=> Dhurrin. Dhurrin + H2O <=> (S)-4-Hydroxymandelonitrile + beta-D-Glucose (R10035, EC 3.2.1.21). Catalysed by beta-glucosidase: LK429_01600, LK429_03490, bglX.
3-Dehydrosphinganine <=> Oxidized ceramide. 3-Dehydrosphinganine + Acyl-CoA <=> Oxidized ceramide + CoA (R13552, EC 2.3.1.-). Catalysed by bacterial ceramide synthase: LK429_03920.
N-Acylsphingosine <=> Glucosylceramide. Glucosylceramide + H2O <=> D-Glucose + N-Acylsphingosine (R01498, EC 3.2.1.45). Catalysed by glucosylceramidase: LK429_11590.
Galactosylceramide <=> GM4. Galactosylceramide + N-Acetylneuraminate <=> GM4 + H2O (R04018, EC 3.2.1.18). Catalysed by sialidase-1: LK429_07535.
L-Ribulose 5-phosphate <=> L-Ribulose. ATP + L-Ribulose <=> ADP + L-Ribulose 5-phosphate (R02439, EC 2.7.1.16). Catalysed by L-ribulokinase: LK429_04715.
Propanoate <=> Propanoyl phosphate. ATP + Propanoate <=> ADP + Propanoyl phosphate (R01353, EC 2.7.2.1). Catalysed by acetate kinase: LK429_05435.
D-Tagatose 6-phosphate <=> D-Tagatose 1,6-bisphosphate. D-Tagatose 6-phosphate + ATP <=> D-Tagatose 1,6-bisphosphate + ADP (R03236, EC 2.7.1.11). Catalysed by 6-phosphofructokinase 1: pfkA.
D-Tagatose 6-phosphate <=> D-Tagatose 1,6-bisphosphate. CTP + D-Tagatose 6-phosphate <=> CDP + D-Tagatose 1,6-bisphosphate (R03237, EC 2.7.1.11). Catalysed by 6-phosphofructokinase 1: pfkA.
D-Tagatose 6-phosphate <=> D-Tagatose 1,6-bisphosphate. UTP + D-Tagatose 6-phosphate <=> UDP + D-Tagatose 1,6-bisphosphate (R03238, EC 2.7.1.11). Catalysed by 6-phosphofructokinase 1: pfkA.
D-Tagatose 6-phosphate <=> D-Tagatose 1,6-bisphosphate. ITP + D-Tagatose 6-phosphate <=> IDP + D-Tagatose 1,6-bisphosphate (R03239, EC 2.7.1.11). Catalysed by 6-phosphofructokinase 1: pfkA.
N-Carbamoylputrescine <=> Putrescine. N-Carbamoylputrescine + H2O <=> Putrescine + CO2 + Ammonia (R01152, EC 3.5.1.53). Catalysed by N-carbamoylputrescine amidase: LK429_09230.
Putrescine <=> N-Acetylputrescine. Acetyl-CoA + Putrescine <=> CoA + N-Acetylputrescine (R01154, EC 2.3.1.57). Catalysed by diamine N-acetyltransferase: LK429_08350.
Agmatine <=> N1-[(S)-3-amino-3-carboxypropyl]agmatine. N1-[(S)-3-amino-3-carboxypropyl]agmatine + NADP+ + H2O <=> Agmatine + L-Aspartate 4-semialdehyde + NADPH + H+ (R13291, EC 1.5.1.55). Catalysed by carboxyaminopropylagmatine dehydrogenase: LK429_06295.
Creatinine <=> N-Methylhydantoin. Creatinine + H2O <=> N-Methylhydantoin + Ammonia (R02922, EC 3.5.4.21). Catalysed by cytosine/creatinine deaminase: LK429_03415.
3'-Phosphoadenylyl sulfate <=> Adenylyl sulfate. 3'-Phosphoadenylyl sulfate + H2O <=> Adenylyl sulfate + Orthophosphate (R00508, EC 3.1.3.7). Catalysed by bifunctional oligoribonuclease and PAP phosphatase NrnA: LK429_09100.
UDP-L-arabinose <=> UDP-L-arabinofuranose (R09009, EC 5.4.99.9). Catalysed by UDP-galactopyranose mutase: glf.
Lactose <=> alpha-D-Glucose + D-Galactose. Lactose + H2O <=> alpha-D-Glucose + D-Galactose (R01678, EC 3.2.1.23). Catalysed by beta-galactosidase: LK429_02935, LK429_04765.
sn-Glycerol 3-phosphate <=> Glycerone phosphate. sn-Glycerol 3-phosphate + NAD+ <=> Glycerone phosphate + NADH + H+ (R00842, EC 1.1.1.94). Catalysed by glycerol-3-phosphate dehydrogenase (NAD(P)+): LK429_01890.
sn-Glycerol 3-phosphate <=> Glycerone phosphate. sn-Glycerol 3-phosphate + NADP+ <=> Glycerone phosphate + NADPH + H+ (R00844, EC 1.1.1.94). Catalysed by glycerol-3-phosphate dehydrogenase (NAD(P)+): LK429_01890.
N-Acetyl-D-glucosamine 6-phosphate <=> N-Acetylmuramic acid 6-phosphate. (R)-Lactate + N-Acetyl-D-glucosamine 6-phosphate <=> N-Acetylmuramic acid 6-phosphate + H2O (R08555, EC 4.2.1.126). Catalysed by N-acetylmuramic acid 6-phosphate etherase: murQ (LK429_09960).
Globotriaosylceramide <=> Globoside. H2O + Globoside <=> N-Acetyl-D-galactosamine + Globotriaosylceramide (R05963, EC 3.2.1.52). Catalysed by hexosaminidase: LK429_01030, LK429_09525, LK429_11195.
GM3 <=> GM2. GM2 + H2O <=> GM3 + N-Acetyl-D-galactosamine (R06004, EC 3.2.1.52). Catalysed by hexosaminidase: LK429_01030, LK429_09525, LK429_11195.
Cardiolipin <=> Phosphatidylglycerol. 2 Phosphatidylglycerol <=> Cardiolipin + Glycerol (R07390, EC 2.7.8.-). Catalysed by cardiolipin synthase A/B: cls (LK429_02175), LK429_08290.
D-Glucose 6-phosphate <=> D-Glucose. ATP + D-Glucose <=> ADP + D-Glucose 6-phosphate (R00299, EC 2.7.1.2). Catalysed by glucokinase: LK429_05690, LK429_06825, LK429_10355.
D-Glucose 6-phosphate <=> D-Fructose 6-phosphate (R00771, EC 5.3.1.9). Catalysed by glucose-6-phosphate isomerase: LK429_01895.
Lactosylceramide <=> Glucosylceramide. Lactosylceramide + H2O <=> Glucosylceramide + D-Galactose (R03355, EC 3.2.1.23). Catalysed by beta-galactosidase: LK429_02935, LK429_04765.
Lactosylceramide sulfate <=> Gangliotriaosylceramide-II3 sulfate. Gangliotriaosylceramide-II3 sulfate + H2O <=> Lactosylceramide sulfate + N-Acetyl-D-galactosamine (R12963, EC 3.2.1.52). Catalysed by hexosaminidase: LK429_01030, LK429_09525, LK429_11195.
Cys-Gly <=> Glycine + L-Cysteine. Cys-Gly + H2O <=> L-Cysteine + Glycine (R00899, EC 3.4.13.-). Catalysed by dipeptidase D: LK429_01855, LK429_13335.
R-S-Cysteinylglycine <=> S-Substituted L-cysteine. R-S-Cysteinylglycine + H2O <=> S-Substituted L-cysteine + Glycine (R04951, EC 3.4.13.-). Catalysed by dipeptidase D: LK429_01855, LK429_13335.
Glutathione disulfide <=> Glutathione. Hydrogen peroxide + 2 Glutathione <=> Glutathione disulfide + 2 H2O (R00274, EC 1.11.1.9). Catalysed by glutathione peroxidase: LK429_01620.
L-Fucose <=> L-Fuculose (R03163, EC 5.3.1.25, 5.3.1.3). Catalysed by L-fucose/D-arabinose isomerase: LK429_04755.
L-Asparagine <=> L-Aspartate. ATP + L-Aspartate + Ammonia <=> AMP + Diphosphate + L-Asparagine (R00483, EC 6.3.1.1). Catalysed by aspartate--ammonia ligase: asnA (LK429_01585).
L-Asparagine <=> L-Aspartate. L-Asparagine + H2O <=> L-Aspartate + Ammonia (R00485, EC 3.5.1.1). Catalysed by L-asparaginase: ansB (LK429_01455), LK429_11210.
ITP <=> IMP. ITP + H2O <=> IMP + Diphosphate (R00720, EC 3.6.1.66). Catalysed by XTP/dITP diphosphohydrolase: LK429_04230.
Dolichyl phosphate D-mannose <=> GDP-mannose + Dolichyl phosphate. GDP-mannose + Dolichyl phosphate <=> GDP + Dolichyl phosphate D-mannose (R01009, EC 2.4.1.83). Catalysed by dolichol-phosphate mannosyltransferase: LK429_01810.
ADP-ribose <=> D-Ribose 5-phosphate. ADP-ribose + H2O <=> AMP + D-Ribose 5-phosphate (R01054, EC 3.6.1.13, 3.6.1.-). Catalysed by ADP-ribose diphosphatase: LK429_01800.
Butanoylphosphate <=> Butanoyl-CoA. Butanoyl-CoA + Orthophosphate <=> CoA + Butanoylphosphate (R01174, EC 2.3.1.19). Catalysed by phosphate butyryltransferase: LK429_01295.
O-Acetyl-L-homoserine <=> L-Homocysteine. O-Acetyl-L-homoserine + Hydrogen sulfide <=> L-Homocysteine + Acetate (R01287, EC 2.5.1.49). Catalysed by O-acetylhomoserine (thiol)-lyase: LK429_07945.
Acyl-[acyl-carrier protein] <=> trans-2,3-Dehydroacyl-[acyl-carrier protein]. Acyl-[acyl-carrier protein] + NADP+ <=> trans-2,3-Dehydroacyl-[acyl-carrier protein] + NADPH + H+ (R01404, EC 1.3.1.10). Catalysed by enoyl-[acyl-carrier protein] reductase I: LK429_06445.
5-Methylcytosine <=> Thymine. 5-Methylcytosine + H2O <=> Thymine + Ammonia (R01411, EC 3.5.4.1). Catalysed by cytosine/creatinine deaminase: LK429_03415.
Cob(I)alamin <=> Cobamide coenzyme. ATP + Cob(I)alamin <=> Triphosphate + Cobamide coenzyme (R01492, EC 2.5.1.17). Catalysed by cob(I)alamin adenosyltransferase: LK429_05785.
Deoxycytidine <=> dCMP. dCMP + H2O <=> Deoxycytidine + Orthophosphate (R01664, EC 3.1.3.5). Catalysed by 5'-nucleotidase: LK429_07685; 5'/3'-nucleotidase: surE.
Deoxycytidine <=> dCMP. ATP + Deoxycytidine <=> ADP + dCMP (R01666, EC 2.7.1.74). Catalysed by deoxyadenosine/deoxycytidine kinase: LK429_10680, LK429_10685.
Butanoylphosphate <=> Butanoic acid. ATP + Butanoic acid <=> ADP + Butanoylphosphate (R01688, EC 2.7.2.7). Catalysed by butyrate kinase: buk (LK429_01300).
(R)-S-Lactoylglutathione <=> (R)-Lactate. (R)-S-Lactoylglutathione + H2O <=> Glutathione + (R)-Lactate (R01736, EC 3.1.2.6). Catalysed by hydroxyacylglutathione hydrolase: LK429_11940.
O-Acetyl-L-homoserine <=> L-Homoserine. Acetyl-CoA + L-Homoserine <=> CoA + O-Acetyl-L-homoserine (R01776, EC 2.3.1.31). Catalysed by homoserine O-succinyltransferase/O-acetyltransferase: metA.
O-Acetyl-L-homoserine <=> L-Homocysteine. O-Acetyl-L-homoserine + Thiosulfate + Thioredoxin + H+ <=> L-Homocysteine + Sulfite + Thioredoxin disulfide + Acetate (R02026). Catalysed by O-acetylhomoserine (thiol)-lyase: LK429_07945.
Nicotinamide-beta-riboside <=> Nicotinamide. Nicotinamide-beta-riboside + Orthophosphate <=> Nicotinamide + alpha-D-Ribose 1-phosphate (R02294, EC 2.4.2.1). Catalysed by purine-nucleoside phosphorylase: LK429_11725.
Nicotinamide-beta-riboside <=> Nicotinamide D-ribonucleotide. Nicotinamide D-ribonucleotide + H2O <=> Nicotinamide-beta-riboside + Orthophosphate (R02323, EC 3.1.3.5). Catalysed by 5'-nucleotidase: LK429_07685; 5'/3'-nucleotidase: surE.
Nicotinamide D-ribonucleotide <=> NAD+. NAD+ + H2O <=> AMP + Nicotinamide D-ribonucleotide (R00103, EC 3.6.1.22). Catalysed by NAD+ diphosphatase: nudC.
Nicotinamide D-ribonucleotide <=> NAD+. ATP + Nicotinamide D-ribonucleotide <=> Diphosphate + NAD+ (R00137, EC 2.7.7.18). Catalysed by nicotinate-nucleotide adenylyltransferase: LK429_03295.
Deoxycytidine <=> Deoxyuridine. Deoxycytidine + H2O <=> Deoxyuridine + Ammonia (R02485, EC 3.5.4.5). Catalysed by cytidine deaminase: cdd.
Deoxyuridine <=> dUMP. ATP + Deoxyuridine <=> ADP + dUMP (R02099, EC 2.7.1.21). Catalysed by thymidine kinase: LK429_08045.
Deoxyuridine <=> dUMP. dUMP + H2O <=> Deoxyuridine + Orthophosphate (R02102, EC 3.1.3.5). Catalysed by 5'-nucleotidase: LK429_07685; 5'/3'-nucleotidase: surE.
Deoxyuridine <=> Uracil. Deoxyuridine + Orthophosphate <=> Uracil + 2-Deoxy-D-ribose 1-phosphate (R02484, EC 2.4.2.3, 2.4.2.1). Catalysed by uridine phosphorylase: LK429_11475; purine-nucleoside phosphorylase: LK429_11725.
beta-D-Fructose 6-phosphate <=> alpha-D-Glucose 6-phosphate. alpha-D-Glucose 6-phosphate <=> beta-D-Fructose 6-phosphate (R02740, EC 5.3.1.9). Catalysed by glucose-6-phosphate isomerase: LK429_01895.
2-Deoxy-D-ribose 5-phosphate <=> D-Glyceraldehyde 3-phosphate. 2-Deoxy-D-ribose 5-phosphate <=> D-Glyceraldehyde 3-phosphate + Acetaldehyde (R01066, EC 4.1.2.4). Catalysed by deoxyribose-phosphate aldolase: deoC (LK429_04105).
3-Oxoacyl-[acyl-carrier protein] <=> (3R)-3-Hydroxyacyl-[acyl-carrier protein]. (3R)-3-Hydroxyacyl-[acyl-carrier protein] + NADP+ <=> 3-Oxoacyl-[acyl-carrier protein] + NADPH + H+ (R02767, EC 1.1.1.100). Catalysed by 3-oxoacyl-[acyl-carrier protein] reductase: fabG.
(3R)-3-Hydroxyacyl-[acyl-carrier protein] <=> trans-2,3-Dehydroacyl-[acyl-carrier protein]. (3R)-3-Hydroxyacyl-[acyl-carrier protein] <=> trans-2,3-Dehydroacyl-[acyl-carrier protein] + H2O (R10208, EC 4.2.1.59). Catalysed by UDP-3-O-[3-hydroxymyristoyl] N-acetylglucosamine deacetylase / 3-hydroxyacyl-[acyl-carrier-protein] dehydratase: LK429_11120.
UDP-N-acetylmuramoyl-L-alanine <=> UDP-N-acetylmuramoyl-L-alanyl-D-glutamate. ATP + UDP-N-acetylmuramoyl-L-alanine + D-Glutamate <=> ADP + Orthophosphate + UDP-N-acetylmuramoyl-L-alanyl-D-glutamate (R02783, EC 6.3.2.9). Catalysed by UDP-N-acetylmuramoylalanine--D-glutamate ligase: murD (LK429_06955).
UDP-N-acetylmuramoyl-L-alanyl-gamma-D-glutamyl-L-lysine <=> UDPMurNAc(oyl-L-Ala-D-gamma-Glu-L-Lys-D-Ala-D-Ala). ATP + UDP-N-acetylmuramoyl-L-alanyl-gamma-D-glutamyl-L-lysine + D-Alanyl-D-alanine <=> ADP + Orthophosphate + UDPMurNAc(oyl-L-Ala-D-gamma-Glu-L-Lys-D-Ala-D-Ala) (R04573, EC 6.3.2.10). Catalysed by Alr-MurF fusion protein: LK429_12350; UDP-N-acetylmuramoyl-tripeptide--D-alanyl-D-alanine ligase: LK429_07105.
UDPMurNAc(oyl-L-Ala-D-gamma-Glu-L-Lys-D-Ala-D-Ala) <=> MurAc(oyl-L-Ala-D-gamma-Glu-L-Lys-D-Ala-D-Ala)-diphospho-undecaprenol. UDPMurNAc(oyl-L-Ala-D-gamma-Glu-L-Lys-D-Ala-D-Ala) + di-trans,poly-cis-Undecaprenyl phosphate <=> UMP + MurAc(oyl-L-Ala-D-gamma-Glu-L-Lys-D-Ala-D-Ala)-diphospho-undecaprenol (R05629, EC 2.7.8.13). Catalysed by phospho-N-acetylmuramoyl-pentapeptide-transferase: LK429_06960.
MurAc(oyl-L-Ala-D-gamma-Glu-L-Lys-D-Ala-D-Ala)-diphospho-undecaprenol <=> Undecaprenyl-diphospho-N-acetylmuramoyl-(N-acetylglucosamine)-L-alanyl-gamma-D-glutamyl-L-lysyl-D-alanyl-D-alanine. MurAc(oyl-L-Ala-D-gamma-Glu-L-Lys-D-Ala-D-Ala)-diphospho-undecaprenol + UDP-N-acetyl-alpha-D-glucosamine <=> Undecaprenyl-diphospho-N-acetylmuramoyl-(N-acetylglucosamine)-L-alanyl-gamma-D-glutamyl-L-lysyl-D-alanyl-D-alanine + UDP (R05662, EC 2.4.1.227). Catalysed by UDP-N-acetylglucosamine--N-acetylmuramyl-(pentapeptide) pyrophosphoryl-undecaprenol N-acetylglucosamine transferase: murG.
XTP <=> Xanthosine 5'-phosphate. XTP + H2O <=> Xanthosine 5'-phosphate + Diphosphate (R02720, EC 3.6.1.66). Catalysed by XTP/dITP diphosphohydrolase: LK429_04230.
Pantetheine <=> Pantetheine 4'-phosphate. ATP + Pantetheine <=> ADP + Pantetheine 4'-phosphate (R02971, EC 2.7.1.33). Catalysed by type II pantothenate kinase: coaW.
UDP-N-acetylmuramoyl-L-alanine <=> UDP-N-acetylmuramate. ATP + UDP-N-acetylmuramate + L-Alanine <=> ADP + Orthophosphate + UDP-N-acetylmuramoyl-L-alanine (R03193, EC 6.3.2.8). Catalysed by UDP-N-acetylmuramate--alanine ligase: murC (LK429_06940).
2',3'-Cyclic AMP <=> 3'-AMP. 2',3'-Cyclic AMP + H2O <=> 3'-AMP (R03537, EC 3.1.4.16). Catalysed by 2',3'-cyclic-nucleotide 2'-phosphodiesterase / 3'-nucleotidase: LK429_12060.
3'-AMP <=> Adenosine. 3'-AMP + H2O <=> Adenosine + Orthophosphate (R01562, EC 3.1.3.6). Catalysed by 2',3'-cyclic-nucleotide 2'-phosphodiesterase / 3'-nucleotidase: LK429_12060; 5'/3'-nucleotidase: surE.
2',3'-Cyclic UMP <=> 3'-UMP. 2',3'-Cyclic UMP + H2O <=> 3'-UMP (R03538, EC 3.1.4.16). Catalysed by 2',3'-cyclic-nucleotide 2'-phosphodiesterase / 3'-nucleotidase: LK429_12060.
3'-UMP <=> Uridine. 3'-UMP + H2O <=> Uridine + Orthophosphate (R01877, EC 3.1.3.6). Catalysed by 2',3'-cyclic-nucleotide 2'-phosphodiesterase / 3'-nucleotidase: LK429_12060; 5'/3'-nucleotidase: surE.
Carbamate <=> Carbamoyl phosphate. ATP + Carbamate <=> ADP + Carbamoyl phosphate (R01395, EC 6.3.5.5). Catalysed by carbamoyl-phosphate synthase large subunit: carB; carbamoyl-phosphate synthase small subunit: carA.
D-Allose 6-phosphate <=> D-Allulose 6-phosphate (R09030, EC 5.3.1.6). Catalysed by ribose 5-phosphate isomerase B: rpiB.
L-Selenocysteine <=> L-Alanine + Hydrogen selenide. L-Selenocysteine + Reduced acceptor <=> Hydrogen selenide + L-Alanine + Acceptor (R03599, EC 4.4.1.16). Catalysed by cysteine desulfurase / selenocysteine lyase: LK429_05395.
Glutaminyl-tRNA <=> L-Glutamine. ATP + L-Glutamine + tRNA(Gln) <=> AMP + Diphosphate + Glutaminyl-tRNA (R03652, EC 6.1.1.18). Catalysed by glutaminyl-tRNA synthetase: LK429_08375.
2',3'-Cyclic CMP <=> 3'-CMP. 2',3'-Cyclic CMP + H2O <=> 3'-CMP (R03929, EC 3.1.4.16). Catalysed by 2',3'-cyclic-nucleotide 2'-phosphodiesterase / 3'-nucleotidase: LK429_12060.
3'-CMP <=> Cytidine. 3'-CMP + H2O <=> Cytidine + Orthophosphate (R02370, EC 3.1.3.6). Catalysed by 2',3'-cyclic-nucleotide 2'-phosphodiesterase / 3'-nucleotidase: LK429_12060; 5'/3'-nucleotidase: surE.
Globoside <=> alpha-D-Galactosyl-(1->4)-beta-D-galactosyl-(1->4)-beta-D-glucosyl-(1<->1)-ceramide. alpha-D-Galactosyl-(1->4)-beta-D-galactosyl-(1->4)-beta-D-glucosyl-(1<->1)-ceramide + N-Acetyl-D-galactosamine <=> Globoside + H2O (R04184, EC 3.2.1.52). Catalysed by hexosaminidase: LK429_01030, LK429_09525, LK429_11195.
N-Acetyl-D-galactosaminyl-(N-acetylneuraminyl)-D-galactosyl-D-glucosylceramide <=> GM3. N-Acetyl-D-galactosaminyl-(N-acetylneuraminyl)-D-galactosyl-D-glucosylceramide + H2O <=> GM3 + N-Acetyl-D-galactosamine (R04586, EC 3.2.1.52). Catalysed by hexosaminidase: LK429_01030, LK429_09525, LK429_11195.
GM3 <=> Lactosylceramide. Lactosylceramide + N-Acetylneuraminate <=> GM3 + H2O (R03491, EC 3.2.1.18). Catalysed by sialidase-1: LK429_07535.
L-Selenocystathionine <=> Selenohomocysteine. L-Selenocystathionine + H2O <=> Selenohomocysteine + Ammonia + Pyruvate (R04941, EC 4.4.1.13). Catalysed by cysteine-S-conjugate beta-lyase: LK429_02845.
L-Selenomethionine <=> Selenomethionyl-tRNA(Met). ATP + L-Selenomethionine + tRNA(Met) <=> AMP + Diphosphate + Selenomethionyl-tRNA(Met) (R04773, EC 6.1.1.10). Catalysed by methionyl-tRNA synthetase: metG (LK429_03865).
GA2 <=> Lactosylceramide. GA2 + H2O <=> Lactosylceramide + N-Acetyl-D-galactosamine (R03492, EC 3.2.1.52). Catalysed by hexosaminidase: LK429_01030, LK429_09525, LK429_11195.
2',3'-Cyclic GMP <=> Guanosine 3'-phosphate. 2',3'-Cyclic GMP + H2O <=> Guanosine 3'-phosphate (R05135, EC 3.1.4.16). Catalysed by 2',3'-cyclic-nucleotide 2'-phosphodiesterase / 3'-nucleotidase: LK429_12060.
Guanosine 3'-phosphate <=> Guanosine. Guanosine 3'-phosphate + H2O <=> Guanosine + Orthophosphate (R02148, EC 3.1.3.6). Catalysed by 2',3'-cyclic-nucleotide 2'-phosphodiesterase / 3'-nucleotidase: LK429_12060; 5'/3'-nucleotidase: surE.
scyllo-Inositol <=> 2,4,6/3,5-Pentahydroxycyclohexanone. scyllo-Inositol + NADP+ <=> 2,4,6/3,5-Pentahydroxycyclohexanone + NADPH + H+ (R09954, EC 1.1.1.-). Catalysed by scyllo-inositol 2-dehydrogenase (NADP+): LK429_11805.
Linamarin <=> Acetone cyanohydrin. Linamarin + H2O <=> Acetone cyanohydrin + beta-D-Glucose (R10040, EC 3.2.1.21). Catalysed by beta-glucosidase: LK429_01600, LK429_03490, bglX.
(S)-2-Aminobutanoate <=> 2-Oxobutanoate. (S)-2-Aminobutanoate + 2-Oxoglutarate <=> 2-Oxobutanoate + L-Glutamate (R10991, EC 2.6.1.42). Catalysed by branched-chain amino acid aminotransferase: LK429_00860.
Daidzin <=> Daidzein. Daidzin + H2O <=> Daidzein + beta-D-Glucose (R13051, EC 3.2.1.21). Catalysed by beta-glucosidase: LK429_01600, LK429_03490, bglX.
Acyl-[acyl-carrier protein] + Malonyl-[acyl-carrier protein] <=> 3-Oxoacyl-[acyl-carrier protein] + CO2 + Acyl-carrier protein (R02768, EC 2.3.1.179). Catalysed by 3-oxoacyl-[acyl-carrier-protein] synthase II: fabF.

Other genes on the map:
atpB (LK429_12845): F0F1 ATP synthase subunit [K02108]
atpF (LK429_12835): F0F1 ATP synthase subunit [K02109]
atpE (LK429_12840): ATP synthase F0 subunit [K02110]
atpA (LK429_12825): F0F1 ATP synthase subunit alpha [K02111; EC 7.1.2.2, 7.2.2.1]
atpD (LK429_12860): F0F1 ATP synthase subunit beta [K02112; EC 7.1.2.2, 7.2.2.1]
atpC (LK429_12855): ATP synthase F1 subunit epsilon [K02114]
LK429_12820: F0F1 ATP synthase subunit gamma [K02115]
LK429_11200: glucosamine-6-phosphate deaminase [K02564; EC 3.5.99.6]
LK429_11205: glucosamine-6-phosphate deaminase [K02564; EC 3.5.99.6]
LK429_06970: PASTA domain-containing protein [K03587; EC 3.4.16.4]
mtgA (LK429_11260): monofunctional biosynthetic peptidoglycan transglycosylase [K03814; EC 2.4.99.28]
LK429_11845: transglycosylase domain-containing protein [K05366; EC 2.4.99.28, 3.4.16.4]
mrdA (LK429_07720): penicillin-binding protein 2 [K05515; EC 3.4.16.4]
LK429_13245: penicillin-binding protein [K05515; EC 3.4.16.4]
LK429_03235: NAD(P)-dependent oxidoreductase [K28561; EC 1.-.-.-]

Modules complete in this genome:
Lysine biosynthesis, DAP dehydrogenase pathway, aspartate => lysine (M00526)
Cysteine biosynthesis, serine => cysteine (M00021)
Tetrahydrofolate biosynthesis, GTP => THF (M00126)
De novo pyrimidine biosynthesis, glutamine (+ PRPP) => UMP (M00051)
beta-Oxidation, acyl-CoA synthesis (M00086)
C1-unit interconversion, prokaryotes (M00140)
Histidine degradation, histidine => N-formiminoglutamate => glutamate (M00045)
Citrate cycle, second carbon oxidation, 2-oxoglutarate => oxaloacetate (M00011)
PRPP biosynthesis, ribose-5P => PRPP (M00005)
NAD biosynthesis, aspartate => quinolinate => NAD (M00115)
Glycine cleavage system (M00621)
Phosphate acetyltransferase-acetate kinase pathway, acetyl-CoA => acetate (M00579)
Fatty acid biosynthesis, elongation (M00083)
Pyruvate oxidation, pyruvate => acetyl-CoA (M00307)
Phosphatidylethanolamine (PE) biosynthesis, PA => PS => PE (M00093)
CAM (Crassulacean acid metabolism), light (M00169)
Glycogen degradation, glycogen => glucose-6P (M00855)
dTDP-L-Rha biosynthesis, Glc-1P => dTDP-L-Rha (M00793)
Pyridoxal phosphate biosynthesis, R5P + glyceraldehyde-3P + glutamine => pyridoxal-P (M00916)
GDP-L-Fuc biosynthesis, GDP-Man => GDP-L-Fuc (M01016)
UDP-GlcA/GalA biosynthesis, UDP-Glc => UDP-GlcA => UDP-GalA (M00999)
UDP-Galf biosynthesis, UDP-Glc => UDP-Galf (M01004)
GDP-Man biosynthesis, Fru-6P => GDP-Man (M01000)
